SRR9219909.asm1 (Gibbons-Lab/2021_microbiome_course_data): Glycolysis / Gluconeogenesis
Organism: an organism or community that the file does not name
26 reactions and 27 genes.
The model file names no subsystems; reactions are grouped by the subsystem or pathway that their identifiers have in BiGG, VMH, KEGG or MetaCyc, so a group may be only a fragment of its pathway.

1. Alcohol dehydrogenase (ethanol, NADP) (ALCD2y), EC 1.1.1.1, 1.1.1.184, 1.1.1.2, 1.1.1.21, 1.1.1.71
   Ethanol + NADP+ ⇌ Acetaldehyde + H+ + NADPH  (cytosol)
   Genes: k141_247_381 or k141_247_58 or k141_248_46
   KEGG R00746; MetaNetX MNXR95726

2. Enolase (ENO), EC 4.2.1.11
   D-Glycerate 2-phosphate ⇌ H2O + Phosphoenolpyruvate  (cytosol)
   Genes: k141_247_204
   Rhea 10164, 10165; KEGG R00658; MetaNetX MNXR97932

3. Pyruvate kinase (PYK), EC 2.7.1.40
   ADP + H+ + Phosphoenolpyruvate → ATP + Pyruvate  (cytosol)
   Genes: k141_247_238
   Rhea 18157, 18158; KEGG R00200; MetaNetX MNXR103371

4. L-lactate dehydrogenase (LDH_L), EC 1.1.1.27
   L-Lactate + NAD+ ⇌ H+ + NADH + Pyruvate  (cytosol)
   Genes: k141_139_143 or k141_175_57
   Rhea 23444, 23445; KEGG R00703; MetaNetX MNXR101040

5. Pyruvate dehydrogenase (PDH), EC 1.2.1.51, 1.2.4.1, 1.8.1.4, 2.3.1.12
   CoA + NAD+ + Pyruvate → Acetyl-CoA + CO2 + NADH  (cytosol)
   Genes: k141_247_532
   Rhea 28042, 28043; KEGG R00209; MetaNetX MNXR102425

6. Phosphoenolpyruvate synthase (PPS), EC 2.7.9.2
   ATP + H2O + Pyruvate → AMP + 2 H+ + Phosphoenolpyruvate + Phosphate  (cytosol)
   Genes: k141_134_281
   Rhea 11364, 11365; KEGG R00199; MetaNetX MNXR103140

7. Fructose-bisphosphate aldolase (FBA), EC 4.1.2.13
   D-Fructose 1,6-bisphosphate ⇌ Dihydroxyacetone phosphate + Glyceraldehyde 3-phosphate  (cytosol)
   Genes: k141_175_17
   Rhea 14729, 14730; KEGG R01068; MetaNetX MNXR99459

8. Triose-phosphate isomerase (TPI), EC 5.3.1.1
   Dihydroxyacetone phosphate ⇌ Glyceraldehyde 3-phosphate  (cytosol)
   Genes: k141_247_406 or k141_247_407
   Rhea 18585, 18586; KEGG R01015; MetaNetX MNXR104918

9. Fructose 6-phosphate aldolase (F6PA), EC 4.1.2
   D-Fructose 6-phosphate ⇌ Dihydroxyacetone + Glyceraldehyde 3-phosphate  (cytosol)
   Rhea 28002, 28003; MetaNetX MNXR99075

10. Glyceraldehyde-3-phosphate dehydrogenase (GAPD), EC 1.2.1.12, 1.2.1.59
   Glyceraldehyde 3-phosphate + NAD+ + Phosphate ⇌ 3-Phospho-D-glyceroyl phosphate + H+ + NADH  (cytosol)
   Genes: k141_139_106
   Rhea 10300, 10301; KEGG R01061; MetaNetX MNXR100040

11. Glyceraldehyde-3-phosphate dehydrogenase (NAD(P)+) (phosphorylating) (GAPDi_nadp), EC 1.2.1.13, 1.2.1.59
   3-Phospho-D-glyceroyl phosphate + H+ + NADPH → Glyceraldehyde 3-phosphate + NADP+ + Phosphate  (cytosol)
   Genes: k141_139_106
   Rhea 10296, 10297; KEGG R01063; MetaNetX MNXR100041

12. Phosphoglycerate kinase (PGK), EC 2.7.2.3
   3-Phospho-D-glycerate + ATP ⇌ 3-Phospho-D-glyceroyl phosphate + ADP  (cytosol)
   Genes: k141_247_406
   Rhea 14801, 14802; KEGG R01512; MetaNetX MNXR102538

13. Fructose-bisphosphatase (FBP), EC 3.1.3.11
   D-Fructose 1,6-bisphosphate + H2O → D-Fructose 6-phosphate + Phosphate  (cytosol)
   Genes: k141_139_21
   Rhea 11064, 11065; MetaNetX MNXR99465

14. Glucose 6 phosphate isomerase (G6PI3), EC 5.3.1.9
   Beta D glucose 6 phosphate ⇌ D-Fructose 6-phosphate  (cytosol)
   Genes: k141_134_215
   KEGG R03321; MetaNetX MNXR99910

15. Glucose-6-phosphate isomerase (PGI), EC 5.3.1.9
   D-Glucose 6-phosphate ⇌ D-Fructose 6-phosphate  (cytosol)
   Genes: k141_134_215
   MetaNetX MNXR102535

16. Glucose-6-phosphateisomerase,glycosome (PGI1c)
   Alpha-D-glucose 6 phosphate ⇌ D-Fructose 6-phosphate  (cytosol)
   Genes: k141_134_215

17. Glucose-1-phosphatase (G1PP), EC 3.1.3.10
   D-Glucose 1-phosphate + H2O → D-Glucose + Phosphate  (cytosol)
   Genes: k141_139_21 or k141_247_346 or k141_247_497
   Rhea 19933, 19934; KEGG R00304; MetaNetX MNXR99844

18. Hexokinase (D-glucose:ATP) (HEX1), EC 2.7.1.1, 2.7.1.2
   ATP + D-Glucose → ADP + D-Glucose 6-phosphate + H+  (cytosol)
   Genes: k141_139_121 or k141_247_545 or k141_43_30 or k141_43_34
   Rhea 17825, 17826; KEGG R00299; MetaNetX MNXR100612

19. Glucose-6-phosphate phosphatase (G6PP), EC 3.1.3.58, 3.1.3.9
   D-Glucose 6-phosphate + H2O → D-Glucose + Phosphate  (cytosol)
   Genes: k141_247_497 or k141_247_545
   Rhea 16689, 16690; KEGG R00303; MetaNetX MNXR99912

20. Glucose-1-phosphatase (G1PPpp), EC 3.1.3.10
   D-Glucose 1-phosphate + H2O → D-Glucose + Phosphate  (periplasm)
   Genes: k141_177_9
   Rhea 19933, 19934; KEGG R00304; MetaNetX MNXR99844

21. Glycine-cleavage complex (GCCc), EC 1.8.1.4
   Dihydrolipolprotein H2S2X + NAD+ → H+ + Lipoylprotein S2X + NADH  (cytosol)
   Genes: k141_247_532 or k141_45_45
   KEGG R03815; MetaNetX MNXR100069

22. Glucose-1-phosphate adenylyltransferase (GLGC), EC 2.7.7.27
   ATP + D-Glucose 1-phosphate + H+ → ADPglucose + Diphosphate  (cytosol)
   Genes: k141_247_281
   Rhea 12120, 12121; KEGG R00948; MetaNetX MNXR100243

23. Glucokinase/hexokinase (glc-A) (GLUKA_1)
   ATP + Alpha D-glucose → ADP + Alpha-D-glucose 6 phosphate + H+  (cytosol)
   Genes: k141_43_34

24. Phosphoglycerate mutase (PGM), EC 5.4.2.1, 5.4.2.11, 5.4.2.12
   D-Glycerate 2-phosphate ⇌ 3-Phospho-D-glycerate  (cytosol)
   Genes: k141_134_60
   Rhea 15901, 15902; KEGG R01518; MetaNetX MNXR102547

25. 1,4-alpha-glucan branching enzyme (glycogen -> bglycogen) (GLBRAN2), EC 2.4.1.18
   Glycogen C6H10O5 → Branching glycogen  (cytosol)
   Genes: k141_247_227
   MetaNetX MNXR100155

26. Glycogen debranching enzyme (bglycogen -> glycogen) (GLDBRAN2), EC 2.4.1.18
   Branching glycogen → Glycogen C6H10O5  (cytosol)
   Genes: k141_247_245
   MetaNetX MNXR100155

Genes: k141_247_381, k141_247_58, k141_248_46, k141_247_204, k141_175_17, k141_139_21, k141_247_346, k141_247_497, k141_177_9, k141_134_215, k141_247_545, k141_139_106, k141_247_532, k141_45_45, k141_247_227, k141_247_245, k141_247_281, k141_43_34, k141_139_121, k141_43_30, k141_139_143, k141_175_57, k141_247_406, k141_134_60, k141_134_281, k141_247_238, k141_247_407